A KEGG organism pathway
Organism: Aneurinibacillus soli (Prokaryotes > Bacteria > Bacilli > Aneurinibacillus) (part 2 of 2)
Derived from the reference map by orthology, which does not show that the pathway is active here.

[Further reactions]
- Malonyl-CoA <=> Dodecanoyl-[acyl-carrier protein]. Malonyl-CoA + Acetyl-CoA <=> Dodecanoyl-[acyl-carrier protein] (R11671). Catalysed by 3-oxoacyl-[acyl-carrier protein] reductase: fabG_1 (CB4_01018), fabG_2 (CB4_01419), fabG_3 (CB4_01737), fabG_4 (CB4_03008), fabG_6 (CB4_03460), fabG_7 (CB4_03652); enoyl-[acyl-carrier protein] reductase I: fabI_1 (CB4_01616), fabI_2 (CB4_02733); [acyl-carrier-protein] S-malonyltransferase: fabD.
- L-Aspartate <=> Oxaloacetate. L-Aspartate + 2-Oxoglutarate <=> Oxaloacetate + L-Glutamate (R00355, EC 2.6.1.1). Catalysed by aspartate aminotransferase: CB4_03024.
- Oxaloacetate <=> Phosphoenolpyruvate. ATP + Oxaloacetate <=> ADP + Phosphoenolpyruvate + CO2 (R00341, EC 4.1.1.49). Catalysed by phosphoenolpyruvate carboxykinase (ATP): pckA (CB4_03625).
- sn-Glycerol 1-phosphate <=> Heptaprenylglyceryl phosphate. sn-Glycerol 1-phosphate + all-trans-Heptaprenyl diphosphate <=> Heptaprenylglyceryl phosphate + Diphosphate (R12699, EC 2.5.1.-). Catalysed by heptaprenylglyceryl phosphate synthase: pcrB (CB4_04104).
- Heptaprenylglycerol <=> Diacetylheptaprenylglycerol. Heptaprenylglycerol + 2 Acetyl-CoA <=> Diacetylheptaprenylglycerol + 2 CoA (R12701, EC 2.3.1.-). Catalysed by heptaprenylglycerol acetyltransferase: dapH_1 (CB4_00733).
- Pyruvate <=> Phosphoenolpyruvate. ATP + Pyruvate <=> ADP + Phosphoenolpyruvate (R00200, EC 2.7.1.40). Catalysed by pyruvate kinase: pyk (CB4_03724).
- Pyruvate <=> Acetyl-CoA. Pyruvate + CoA + NAD+ <=> Acetyl-CoA + CO2 + NADH + H+ (R00209, EC 1.2.1.104). Catalysed by pyruvate dehydrogenase E1 component subunit alpha: pdhA_1 (CB4_01304); pyruvate dehydrogenase E1 component subunit beta: pdhB_1 (CB4_01305); dihydrolipoyl dehydrogenase: pdhD_1, lpd, pdhD_2; pyruvate dehydrogenase E2 component (dihydrolipoyllysine-residue acetyltransferase): pdhC_1 (CB4_01306).
- Pyruvate <=> Acetyl-CoA. 2 Reduced ferredoxin + Acetyl-CoA + CO2 + 2 H+ <=> 2 Oxidized ferredoxin + Pyruvate + CoA (R01196, EC 1.2.7.1, 1.2.7.11). Catalysed by pyruvate ferredoxin oxidoreductase alpha subunit: porA (CB4_03105); pyruvate ferredoxin oxidoreductase gamma subunit: porC (CB4_03106); 2-oxoglutarate/2-oxoacid ferredoxin oxidoreductase subunit alpha: korA (CB4_02993); 2-oxoglutarate/2-oxoacid ferredoxin oxidoreductase subunit beta: korB (CB4_02992).
- 4-Coumarate <=> 4-Hydroxystyrene. 4-Coumarate <=> 4-Hydroxystyrene + CO2 (R02952, EC 4.1.1.102). Catalysed by flavin prenyltransferase: CB4_03075.
- L-Tyrosine <=> 3-(4-Hydroxyphenyl)pyruvate. L-Tyrosine + 2-Oxoglutarate <=> 3-(4-Hydroxyphenyl)pyruvate + L-Glutamate (R00734, EC 2.6.1.1, 2.6.1.9). Catalysed by aspartate aminotransferase: CB4_03024; histidinol-phosphate aminotransferase: hisC.
- Dimethylallyl diphosphate <=> tRNA containing 6-isopentenyladenosine. Dimethylallyl diphosphate + tRNA adenine <=> Diphosphate + tRNA containing 6-isopentenyladenosine (R01122, EC 2.5.1.75). Catalysed by tRNA dimethylallyltransferase: miaA (CB4_02879).
- Dimethylallyl diphosphate <=> 1-Hydroxy-2-methyl-2-butenyl 4-diphosphate. Dimethylallyl diphosphate + 2 Oxidized ferredoxin + H2O <=> 1-Hydroxy-2-methyl-2-butenyl 4-diphosphate + 2 Reduced ferredoxin + 2 H+ (R08210, EC 1.17.7.4). Catalysed by 4-hydroxy-3-methylbut-2-en-1-yl diphosphate reductase: ispH.
- Chorismate <=> 3-[(1-Carboxyvinyl)oxy]benzoate. Chorismate <=> 3-[(1-Carboxyvinyl)oxy]benzoate + H2O (R10666, EC 4.2.1.151). Catalysed by chorismate dehydratase: mqnA (CB4_03074).
- 3-[(1-Carboxyvinyl)oxy]benzoate <=> 6-Amino-6-deoxyfutalosine. S-Adenosyl-L-methionine + 3-[(1-Carboxyvinyl)oxy]benzoate + H2O <=> 6-Amino-6-deoxyfutalosine + L-Methionine + HCO3- (R10667, EC 2.5.1.120). Catalysed by aminodeoxyfutalosine synthase: mqnE_1 (CB4_01045).
- Dehypoxanthine futalosine <=> Cyclic dehypoxanthine futalosine. Dehypoxanthine futalosine + S-Adenosyl-L-methionine <=> Cyclic dehypoxanthine futalosine + 5'-Deoxyadenosine + L-Methionine (R08588, EC 1.21.98.1). Catalysed by cyclic dehypoxanthinyl futalosine synthase: mqnE_2 (CB4_03703).
- Cyclic dehypoxanthine futalosine <=> 1,4-Dihydroxy-6-naphthoate. Cyclic dehypoxanthine futalosine <=> 1,4-Dihydroxy-6-naphthoate + Glycerone (R08589, EC 4.1.99.29). Catalysed by 5,8-dihydroxy-2-naphthoate synthase: mqnD (CB4_02169).
- Menaquinone <=> Menaquinol. Menaquinone + H+ + NADH <=> Menaquinol + NAD+ (R02964, EC 1.6.5.2). Catalysed by NAD(P)H dehydrogenase (quinone): azoR1 (CB4_02615); NAD(P)H dehydrogenase (quinone): pnpB (CB4_02018).
- Futalosine <=> Dehypoxanthine futalosine. Futalosine + H2O <=> Dehypoxanthine futalosine + Hypoxanthine (R08587, EC 3.2.2.26). Catalysed by futalosine hydrolase: mqnB (CB4_02170).
- Phylloquinol <=> Phylloquinone. Phylloquinone + NADH + H+ <=> Phylloquinol + NAD+ (R03816, EC 1.6.5.2). Catalysed by NAD(P)H dehydrogenase (quinone): azoR1; NAD(P)H dehydrogenase (quinone): pnpB.
- L-Valine <=> 3-Methyl-2-oxobutanoic acid. L-Valine + H2O + NAD+ <=> 3-Methyl-2-oxobutanoic acid + Ammonia + NADH + H+ (R01434, EC 1.4.1.9). Catalysed by leucine dehydrogenase: ldh (CB4_03319).
- L-Isoleucine <=> (S)-3-Methyl-2-oxopentanoic acid. L-Isoleucine + NAD+ + H2O <=> (S)-3-Methyl-2-oxopentanoic acid + Ammonia + NADH + H+ (R02196, EC 1.4.1.9). Catalysed by leucine dehydrogenase: ldh.
- 2-Oxoglutarate <=> Succinyl-CoA. 2 Reduced ferredoxin + Succinyl-CoA + CO2 + 2 H+ <=> 2 Oxidized ferredoxin + 2-Oxoglutarate + CoA (R01197, EC 1.2.7.11, 1.2.7.3). Catalysed by 2-oxoglutarate/2-oxoacid ferredoxin oxidoreductase subunit alpha: korA; 2-oxoglutarate/2-oxoacid ferredoxin oxidoreductase subunit beta: korB.
- 2-Oxoglutarate <=> Succinyl-CoA. 2-Oxoglutarate + CoA + NAD+ <=> Succinyl-CoA + CO2 + NADH + H+ (R08549, EC 1.2.1.105). Catalysed by dihydrolipoyl dehydrogenase: pdhD_1, lpd, pdhD_2.
- L-Glutamate <=> 2-Oxoglutarate. 2 L-Glutamate + NADP+ <=> L-Glutamine + 2-Oxoglutarate + NADPH + H+ (R00114, EC 1.4.1.13). Catalysed by glutamate synthase (NADPH) large chain: gltS (CB4_03883).
- L-Glutamate <=> L-Glutamyl 5-phosphate. ATP + L-Glutamate <=> ADP + L-Glutamyl 5-phosphate (R00239, EC 2.7.2.11). Catalysed by glutamate 5-kinase: proB (CB4_00887).
- L-Glutamate <=> N-Acetyl-L-glutamate. Acetyl-CoA + L-Glutamate <=> CoA + N-Acetyl-L-glutamate (R00259, EC 2.3.1.1). Catalysed by amino-acid N-acetyltransferase: argA (CB4_03412).
- N-Acetyl-L-glutamate <=> N-Acetyl-L-glutamate 5-phosphate. ATP + N-Acetyl-L-glutamate <=> ADP + N-Acetyl-L-glutamate 5-phosphate (R02649, EC 2.7.2.8). Catalysed by acetylglutamate kinase: argB (CB4_00711).
- Uroporphyrinogen I <=> Coproporphyrinogen I. Uroporphyrinogen I <=> Coproporphyrinogen I + 4 CO2 (R04972, EC 4.1.1.37). Catalysed by uroporphyrinogen decarboxylase: hemE.
- Coproporphyrinogen III <=> Coproporphyrin III. Coproporphyrinogen III + 3 Oxygen <=> Coproporphyrin III + 3 Hydrogen peroxide (R04178, EC 1.3.3.15). Catalysed by protoporphyrinogen/coproporphyrinogen III oxidase: hemY.
- Heme <=> Heme O. Heme + H2O + trans,trans-Farnesyl diphosphate <=> Heme O + Diphosphate (R07411, EC 2.5.1.141). Catalysed by heme o synthase: ctaB2_1 (CB4_00115), ctaB2_2 (CB4_00819).
- Heme O <=> Heme A. Heme O + H2O + 2 Acceptor <=> Heme A + 2 Reduced acceptor (R07412, EC 1.17.99.9). Catalysed by heme a synthase: ctaA (CB4_00818).
- 3-Phospho-D-glycerate <=> 3-Phospho-D-glyceroyl phosphate. ATP + 3-Phospho-D-glycerate <=> ADP + 3-Phospho-D-glyceroyl phosphate (R01512, EC 2.7.2.3). Catalysed by phosphoglycerate kinase: pgk (CB4_00773).
- 3-Phospho-D-glycerate <=> 3-Phosphonooxypyruvate. 3-Phospho-D-glycerate + NAD+ <=> 3-Phosphonooxypyruvate + NADH + H+ (R01513, EC 1.1.1.95). Catalysed by D-3-phosphoglycerate dehydrogenase / 2-oxoglutarate reductase: serA (CB4_03218).
- L-Serine <=> Pyruvate. L-Serine <=> Pyruvate + Ammonia (R00220, EC 4.3.1.17, 4.3.1.19). Catalysed by L-serine dehydratase: sdhA_1 (CB4_02603), sdhB (CB4_02606); threonine dehydratase: ilvA (CB4_00083), tdcB (CB4_02244).
- L-Serine <=> O-Phospho-L-serine. O-Phospho-L-serine + H2O <=> L-Serine + Orthophosphate (R00582, EC 3.1.3.3). Catalysed by phosphoserine phosphatase: yjjG (CB4_02732).
- O-Phospho-L-serine <=> 3-Phosphonooxypyruvate. O-Phospho-L-serine + 2-Oxoglutarate <=> 3-Phosphonooxypyruvate + L-Glutamate (R04173, EC 2.6.1.52). Catalysed by phosphoserine aminotransferase: serC (CB4_02827).
- L-Cystathionine <=> L-Cysteine. L-Cystathionine + H2O <=> L-Cysteine + Ammonia + 2-Oxobutanoate (R01001, EC 4.4.1.1). Catalysed by cystathionine gamma-lyase / homocysteine desulfhydrase: mccB_2 (CB4_01041).
- L-Cystathionine <=> L-Homocysteine. L-Cystathionine + H2O <=> L-Homocysteine + Ammonia + Pyruvate (R01286, EC 4.4.1.13). Catalysed by cysteine-S-conjugate beta-lyase: metC (CB4_00089).
- L-Homocysteine <=> L-Methionine. 5-Methyltetrahydrofolate + L-Homocysteine <=> Tetrahydrofolate + L-Methionine (R00946, EC 2.1.1.13). Catalysed by 5-methyltetrahydrofolate--homocysteine methyltransferase: metH (CB4_00809); methionine synthase / methylenetetrahydrofolate reductase (NADH): yitJ (CB4_00810).
- 2-(2'-Methylthio)ethylmalic acid <=> 3-(2'-Methylthio)ethylmalic acid (R08620, EC 4.2.1.170). Catalysed by 3-isopropylmalate/(R)-2-methylmalate dehydratase large subunit: leuC.
- 2-Oxo-5-methylthiopentanoic acid <=> Homomethionine. 2-Oxo-5-methylthiopentanoic acid + L-Amino acid <=> Homomethionine + 2-Oxo acid (R08622, EC 2.6.1.-). Catalysed by branched-chain amino acid aminotransferase: ilvK.
- 2-Phospho-D-glycerate <=> Phosphoenolpyruvate. 2-Phospho-D-glycerate <=> Phosphoenolpyruvate + H2O (R00658, EC 4.2.1.11). Catalysed by enolase 1/2/3: eno (CB4_00776).
- 2-Phospho-D-glycerate <=> 3-Phospho-D-glycerate (R01518, EC 5.4.2.12). Catalysed by 2,3-bisphosphoglycerate-independent phosphoglycerate mutase: gpmI (CB4_00775).
- Ammonia <=> L-Glutamine. L-Glutamine + H2O <=> L-Glutamate + Ammonia (R00256, EC 3.5.1.2, 6.3.5.5). Catalysed by glutaminase: glsA1 (CB4_02214); carbamoyl-phosphate synthase large subunit: carB_1, carB_2; carbamoyl-phosphate synthase small subunit: carA_1, carA_2; phosphoribosylformylglycinamidine synthase subunit PurQ / glutaminase: purQ (CB4_04123).
- L-Proline <=> (S)-1-Pyrroline-5-carboxylate. L-Proline + NAD+ <=> (S)-1-Pyrroline-5-carboxylate + NADH + H+ (R01248, EC 1.5.1.2). Catalysed by pyrroline-5-carboxylate reductase: proC_1 (CB4_00885).
- L-Proline <=> (S)-1-Pyrroline-5-carboxylate. L-Proline + NADP+ <=> (S)-1-Pyrroline-5-carboxylate + NADPH + H+ (R01251, EC 1.5.1.2). Catalysed by pyrroline-5-carboxylate reductase: proC_1.
- L-Proline <=> (S)-1-Pyrroline-5-carboxylate. L-Proline + Quinone <=> (S)-1-Pyrroline-5-carboxylate + Hydroquinone (R01253, EC 1.5.5.2). Catalysed by proline dehydrogenase: fadM_2 (CB4_02147).
- ATP + Glycerol <=> ADP + sn-Glycerol 3-phosphate (R00847, EC 2.7.1.30). Catalysed by glycerol kinase: glpK (CB4_00940).
- Links D-Glyceraldehyde and D-Glycerate. D-Glyceraldehyde + NAD+ + H2O <=> D-Glycerate + NADH + H+ (R01752, EC 1.2.1.3). Catalysed by aldehyde dehydrogenase (NAD+): alkH, gbsA_3.
- CDP-diacylglycerol <=> Phosphatidylserine. CDP-diacylglycerol + L-Serine <=> CMP + Phosphatidylserine (R01800, EC 2.7.8.8). Catalysed by CDP-diacylglycerol---serine O-phosphatidyltransferase: CB4_00251, pcs (CB4_03933).
- Phosphatidylserine <=> Phosphatidylethanolamine. Phosphatidylserine <=> Phosphatidylethanolamine + CO2 (R02055, EC 4.1.1.65). Catalysed by phosphatidylserine decarboxylase: psd (CB4_03681).
- Phosphatidate <=> CDP-diacylglycerol. CTP + Phosphatidate <=> Diphosphate + CDP-diacylglycerol (R01799, EC 2.7.7.41). Catalysed by phosphatidate cytidylyltransferase: cdsA (CB4_01879).
- Phosphatidate <=> 1-Acyl-sn-glycerol 3-phosphate. Phosphatidate + CoA <=> 1-Acyl-sn-glycerol 3-phosphate + Acyl-CoA (R02241, EC 2.3.1.51). Catalysed by 1-acyl-sn-glycerol-3-phosphate acyltransferase: plsC_1 (CB4_00507), plsC_2 (CB4_03093).
- 1,2-Diacyl-sn-glycerol <=> Phosphatidate. ATP + 1,2-Diacyl-sn-glycerol <=> ADP + Phosphatidate (R02240, EC 2.7.1.107). Catalysed by diacylglycerol kinase (ATP): dagK (CB4_04079).
- ADP <=> ATP. ATP + NDP <=> ADP + Nucleoside triphosphate (R00331, EC 2.7.4.6). Catalysed by nucleoside-diphosphate kinase: ndk (CB4_03072).
- L-Ornithine <=> L-Glutamate 5-semialdehyde. L-Ornithine + 2-Oxoglutarate <=> L-Glutamate 5-semialdehyde + L-Glutamate (R00667, EC 2.6.1.13). Catalysed by ornithine--oxo-acid transaminase: rocD (CB4_00854).
- L-Glutamate 5-semialdehyde <=> L-Glutamyl 5-phosphate. L-Glutamate 5-semialdehyde + Orthophosphate + NADP+ <=> L-Glutamyl 5-phosphate + NADPH + H+ (R03313, EC 1.2.1.41). Catalysed by glutamate-5-semialdehyde dehydrogenase: proA (CB4_00886).
- N-Acetyl-L-glutamate 5-semialdehyde <=> N-Acetyl-L-glutamate 5-phosphate. N-Acetyl-L-glutamate 5-semialdehyde + Orthophosphate + NADP+ <=> N-Acetyl-L-glutamate 5-phosphate + NADPH + H+ (R03443, EC 1.2.1.38). Catalysed by N-acetyl-gamma-glutamyl-phosphate reductase: argC (CB4_00710).
- S-Adenosylmethioninamine + Putrescine <=> Spermidine. S-Adenosylmethioninamine + Putrescine <=> 5'-Methylthioadenosine + Spermidine (R01920, EC 2.5.1.16). Catalysed by spermidine synthase: speE (CB4_00547).
- sn-Glycerol 3-phosphate <=> Glycerone phosphate. sn-Glycerol 3-phosphate + NAD+ <=> Glycerone phosphate + NADH + H+ (R00842, EC 1.1.1.94). Catalysed by glycerol-3-phosphate dehydrogenase (NAD(P)+): gpsA (CB4_03086).
- sn-Glycerol 3-phosphate <=> Glycerone phosphate. sn-Glycerol 3-phosphate + NADP+ <=> Glycerone phosphate + NADPH + H+ (R00844, EC 1.1.1.94). Catalysed by glycerol-3-phosphate dehydrogenase (NAD(P)+): gpsA.
- sn-Glycerol 3-phosphate <=> Glycerone phosphate. sn-Glycerol 3-phosphate + FAD <=> Glycerone phosphate + FADH2 (R00848, EC 1.1.5.3). Catalysed by glycerol-3-phosphate dehydrogenase: glpD (CB4_00942).
- sn-Glycerol 3-phosphate <=> 1-Acyl-sn-glycerol 3-phosphate. Acyl phosphate + sn-Glycerol 3-phosphate <=> 1-Acyl-sn-glycerol 3-phosphate + Orthophosphate (R12241, EC 2.3.1.275). Catalysed by acyl phosphate:glycerol-3-phosphate acyltransferase: plsY (CB4_03087).
- D-Ribulose 5-phosphate <=> D-Xylulose 5-phosphate (R01529, EC 5.1.3.1). Catalysed by ribulose-phosphate 3-epimerase: rpe (CB4_01717).
- 2-Polyprenyl-6-methoxy-1,4-benzoquinone <=> 2-Polyprenyl-3-methyl-6-methoxy-1,4-benzoquinone. 2-Polyprenyl-6-methoxy-1,4-benzoquinone + S-Adenosyl-L-methionine <=> 2-Polyprenyl-3-methyl-6-methoxy-1,4-benzoquinone + S-Adenosyl-L-homocysteine (R08774). Catalysed by demethylmenaquinone methyltransferase / 2-methoxy-6-polyprenyl-1,4-benzoquinol methylase: ubiE.
- D-Fructose 6-phosphate <=> D-Fructose 1,6-bisphosphate. ATP + D-Fructose 6-phosphate <=> ADP + D-Fructose 1,6-bisphosphate (R00756, EC 2.7.1.11). Catalysed by 6-phosphofructokinase 1: pfkA (CB4_03392).
- D-Fructose 1,6-bisphosphate <=> Glycerone phosphate + D-Glyceraldehyde 3-phosphate (R01068, EC 4.1.2.13). Catalysed by fructose-bisphosphate aldolase, class II: fbaA (CB4_00563).
- D-Glyceraldehyde 3-phosphate <=> Glycerone phosphate (R01015, EC 5.3.1.1). Catalysed by triosephosphate isomerase (TIM): tpiA (CB4_00774).
- D-Glyceraldehyde 3-phosphate <=> 3-Phospho-D-glyceroyl phosphate. D-Glyceraldehyde 3-phosphate + Orthophosphate + NAD+ <=> 3-Phospho-D-glyceroyl phosphate + NADH + H+ (R01061, EC 1.2.1.12, 1.2.1.59). Catalysed by glyceraldehyde 3-phosphate dehydrogenase (phosphorylating): gap (CB4_00772); glyceraldehyde-3-phosphate dehydrogenase (NAD(P)+) (phosphorylating): gapB (CB4_03709).
- D-Glyceraldehyde 3-phosphate <=> 3-Phospho-D-glyceroyl phosphate. D-Glyceraldehyde 3-phosphate + Orthophosphate + NADP+ <=> 3-Phospho-D-glyceroyl phosphate + NADPH + H+ (R01063, EC 1.2.1.59). Catalysed by glyceraldehyde-3-phosphate dehydrogenase (NAD(P)+) (phosphorylating): gapB.
- D-Glyceraldehyde 3-phosphate + D-Fructose 6-phosphate <=> D-Erythrose 4-phosphate + D-Xylulose 5-phosphate. D-Fructose 6-phosphate + D-Glyceraldehyde 3-phosphate <=> D-Erythrose 4-phosphate + D-Xylulose 5-phosphate (R01067, EC 2.2.1.1). Catalysed by transketolase: tktB (CB4_00706), dxs_1 (CB4_00707).
- D-Glyceraldehyde 3-phosphate + Sedoheptulose 7-phosphate <=> D-Xylulose 5-phosphate + D-Ribose 5-phosphate. Sedoheptulose 7-phosphate + D-Glyceraldehyde 3-phosphate <=> D-Ribose 5-phosphate + D-Xylulose 5-phosphate (R01641, EC 2.2.1.1). Catalysed by transketolase: tktB, dxs_1.
- D-Ribose 5-phosphate <=> 5-Phospho-alpha-D-ribose 1-diphosphate. ATP + D-Ribose 5-phosphate <=> AMP + 5-Phospho-alpha-D-ribose 1-diphosphate (R01049, EC 2.7.6.1). Catalysed by ribose-phosphate pyrophosphokinase: prs (CB4_00300).
- D-Ribose 5-phosphate <=> D-Ribulose 5-phosphate (R01056, EC 5.3.1.6). Catalysed by ribose 5-phosphate isomerase B: ywlF (CB4_00582).
- D-Glyceraldehyde 3-phosphate + Sedoheptulose 7-phosphate <=> D-Erythrose 4-phosphate + D-Fructose 6-phosphate. Sedoheptulose 7-phosphate + D-Glyceraldehyde 3-phosphate <=> D-Erythrose 4-phosphate + D-Fructose 6-phosphate (R08575, EC 2.2.1.2). Catalysed by transaldolase: tal (CB4_00564).
- D-Fructose 6-phosphate <=> D-Fructose 1,6-bisphosphate. D-Fructose 1,6-bisphosphate + H2O <=> D-Fructose 6-phosphate + Orthophosphate (R00762, EC 3.1.3.11). Catalysed by fructose-1,6-bisphosphatase II: glpX (CB4_00566).
- L-2-Aminoadipate <=> 2-Oxoadipate. L-2-Aminoadipate + 2-Oxoglutarate <=> 2-Oxoadipate + L-Glutamate (R01939, EC 2.6.1.39). Catalysed by 2-aminoadipate transaminase: lysN_5.
- 2-Oxoadipate <=> Glutaryl-CoA. 2-Oxoadipate + CoA + NAD+ <=> Glutaryl-CoA + CO2 + NADH + H+ (R01933, EC 1.2.1.-). Catalysed by dihydrolipoyl dehydrogenase: pdhD_1, lpd, pdhD_2.
- Indole <=> L-Tryptophan. L-Serine + Indole <=> L-Tryptophan + H2O (R00674, EC 4.2.1.20). Catalysed by tryptophan synthase alpha chain: trpA; tryptophan synthase beta chain: trpB_1, trpB_2.
- S-Adenosyl-L-methionine <=> S-Adenosylmethioninamine. S-Adenosyl-L-methionine + H+ <=> S-Adenosylmethioninamine + CO2 (R00178, EC 4.1.1.50). Catalysed by S-adenosylmethionine decarboxylase: speH_1 (CB4_01633), speH_2 (CB4_02508).
- 2,3,4,5-Tetrahydrodipicolinate <=> N-Acetyl-L-2-amino-6-oxopimelate. 2,3,4,5-Tetrahydrodipicolinate + Acetyl-CoA + H2O <=> N-Acetyl-L-2-amino-6-oxopimelate + CoA (R04364, EC 2.3.1.89). Catalysed by tetrahydrodipicolinate N-acetyltransferase: dapH_2 (CB4_00793).
- L-Arginine <=> Urea + L-Ornithine. L-Arginine + H2O <=> L-Ornithine + Urea (R00551, EC 3.5.3.1). Catalysed by arginase: rocF (CB4_00131).
- Urea <=> Urea-1-carboxylate. ATP + Urea + HCO3- <=> ADP + Orthophosphate + Urea-1-carboxylate (R00774, EC 6.3.4.6). Catalysed by urea/guanidine carboxylase: kipI_1 (CB4_00801).
- L-Arginine <=> Agmatine. L-Arginine <=> Agmatine + CO2 (R00566, EC 4.1.1.19). Catalysed by arginine decarboxylase: speA_2 (CB4_01627).
- Agmatine <=> Putrescine. Agmatine + H2O <=> Putrescine + Urea (R01157, EC 3.5.3.11). Catalysed by agmatinase: speB_1 (CB4_00548), speB_2 (CB4_03350).
- Propanoyl-CoA <=> (S)-Methylmalonyl-CoA. ATP + Propanoyl-CoA + HCO3- <=> ADP + Orthophosphate + (S)-Methylmalonyl-CoA (R01859, EC 6.4.1.3). Catalysed by propionyl-CoA carboxylase beta subunit: CB4_03312.
- Prephenate <=> 3-(4-Hydroxyphenyl)pyruvate. Prephenate + NAD+ <=> 3-(4-Hydroxyphenyl)pyruvate + CO2 + NADH + H+ (R01728, EC 1.3.1.12). Catalysed by prephenate dehydrogenase: CB4_03060.
- Isocitrate <=> 2-Oxoglutarate. Isocitrate + NAD+ <=> 2-Oxoglutarate + CO2 + NADH + H+ (R00709, EC 1.1.1.41). Catalysed by isocitrate dehydrogenase (NAD+): dmlA (CB4_03515).
- Isocitrate <=> Oxalosuccinate. Isocitrate + NADP+ <=> Oxalosuccinate + NADPH + H+ (R01899, EC 1.1.1.42). Catalysed by isocitrate dehydrogenase: icd (CB4_03719).
- Oxalosuccinate <=> 2-Oxoglutarate. Oxalosuccinate <=> 2-Oxoglutarate + CO2 (R00268, EC 1.1.1.42). Catalysed by isocitrate dehydrogenase: icd.
- (S)-Malate <=> Oxaloacetate. (S)-Malate + Quinone <=> Oxaloacetate + Hydroquinone (R00361, EC 1.1.5.4). Catalysed by malate dehydrogenase (quinone): mqo1 (CB4_01558).
- (S)-Malate <=> Fumarate. (S)-Malate <=> Fumarate + H2O (R01082, EC 4.2.1.2). Catalysed by fumarate hydratase, class I: ttdB (CB4_01515); fumarate hydratase, class II: fumC (CB4_02825).
- D-Glucose 1-phosphate <=> alpha-D-Glucose 6-phosphate (R00959, EC 5.4.2.2). Catalysed by phosphoglucomutase: pgcA (CB4_03391).
- alpha-D-Glucose 6-phosphate <=> beta-D-Glucose 6-phosphate (R02739, EC 5.3.1.9). Catalysed by glucose-6-phosphate isomerase: pgiB (CB4_00627).
- alpha-D-Glucose 6-phosphate <=> beta-D-Fructose 6-phosphate (R02740, EC 5.3.1.9). Catalysed by glucose-6-phosphate isomerase: pgiB.
- alpha-D-Glucose 6-phosphate <=> D-Fructose 6-phosphate (R13199, EC 5.3.1.9). Catalysed by glucose-6-phosphate isomerase: pgiB.
- D-Glucose 1-phosphate <=> D-Glucose 6-phosphate (R08639, EC 5.4.2.2). Catalysed by phosphoglucomutase: pgcA.
- D-Glucose 6-phosphate <=> D-Glucose. ATP + D-Glucose <=> ADP + D-Glucose 6-phosphate (R00299, EC 2.7.1.2). Catalysed by glucokinase: glcK (CB4_03393).
- D-Glucose 6-phosphate <=> D-Fructose 6-phosphate (R00771, EC 5.3.1.9). Catalysed by glucose-6-phosphate isomerase: pgiB.
- 1D-myo-Inositol 3-phosphate <=> myo-Inositol. 1D-myo-Inositol 3-phosphate + H2O <=> myo-Inositol + Orthophosphate (R01187, EC 3.1.3.25). Catalysed by myo-inositol-1(or 4)-monophosphatase: suhB (CB4_03599).
- L-Homoserine <=> O-Succinyl-L-homoserine. Succinyl-CoA + L-Homoserine <=> CoA + O-Succinyl-L-homoserine (R01777, EC 2.3.1.46). Catalysed by homoserine O-acetyltransferase/O-succinyltransferase: metX (CB4_01109).
- O-Succinyl-L-homoserine <=> Succinate + L-Cystathionine. O-Succinyl-L-homoserine + L-Cysteine <=> L-Cystathionine + Succinate (R03260, EC 2.5.1.48). Catalysed by cystathionine gamma-synthase: mccB_1 (CB4_00090).
- Succinate <=> Succinyl-CoA. ATP + Succinate + CoA <=> ADP + Orthophosphate + Succinyl-CoA (R00405, EC 6.2.1.5). Catalysed by succinyl-CoA synthetase alpha subunit: sucD (CB4_01829); succinyl-CoA synthetase beta subunit: sucC (CB4_01828).
- Succinate <=> Fumarate. Quinone + Succinate <=> Hydroquinone + Fumarate (R02164, EC 1.3.5.1). Catalysed by succinate dehydrogenase flavoprotein subunit: frdA (CB4_01111); succinate dehydrogenase iron-sulfur subunit: frdB (CB4_01112); succinate dehydrogenase cytochrome b subunit: sdhC (CB4_01110).
- Succinate <=> Succinyl-CoA. Succinyl-CoA + Acetate <=> Acetyl-CoA + Succinate (R10343, EC 2.8.3.18). Catalysed by succinyl-CoA:acetate CoA-transferase: cat1_1 (CB4_00369), cat1_2 (CB4_02095).
- L-Threonine <=> 2-Oxobutanoate. L-Threonine <=> 2-Oxobutanoate + Ammonia (R00996, EC 4.3.1.19). Catalysed by threonine dehydratase: ilvA, tdcB.
- Fe-coproporphyrin III <=> Coproporphyrin III. Fe-coproporphyrin III + 2 H+ <=> Coproporphyrin III + Fe2+ (R11329, EC 4.99.1.9). Catalysed by protoporphyrin/coproporphyrin ferrochelatase: hemH.
- Aminofructose 6-phosphate <=> Iminoerythrose 4-phosphate. Aminofructose 6-phosphate + D-Ribose 5-phosphate <=> Iminoerythrose 4-phosphate + Sedoheptulose 7-phosphate (R06590, EC 2.2.1.1). Catalysed by transketolase: tktB, dxs_1.
- AMP <=> ADP. ATP + AMP <=> 2 ADP (R00127, EC 2.7.4.3). Catalysed by adenylate kinase: adk (CB4_00173).
- IMP <=> 1-(5'-Phosphoribosyl)-5-formamido-4-imidazolecarboxamide. IMP + H2O <=> 1-(5'-Phosphoribosyl)-5-formamido-4-imidazolecarboxamide (R01127, EC 3.5.4.10). Catalysed by phosphoribosylaminoimidazolecarboxamide formyltransferase / IMP cyclohydrolase: purH (CB4_04118).
- IMP <=> Xanthosine 5'-phosphate. IMP + NAD+ + H2O <=> Xanthosine 5'-phosphate + NADH + H+ (R01130, EC 1.1.1.205). Catalysed by IMP dehydrogenase: guaB_1 (CB4_00374).
- Xanthosine 5'-phosphate <=> Xanthine. Xanthosine 5'-phosphate + Diphosphate <=> Xanthine + 5-Phospho-alpha-D-ribose 1-diphosphate (R02142, EC 2.4.2.22, 2.4.2.8). Catalysed by hypoxanthine phosphoribosyltransferase: hpt (CB4_00284); xanthine phosphoribosyltransferase: xpt (CB4_01063).
- Xanthosine 5'-phosphate <=> Xanthosine. Xanthosine 5'-phosphate + H2O <=> Xanthosine + Orthophosphate (R02719, EC 3.1.3.5). Catalysed by 5'/3'-nucleotidase: surE (CB4_03337).
- Xanthosine <=> Xanthine. Xanthosine + Orthophosphate <=> Xanthine + alpha-D-Ribose 1-phosphate (R02297, EC 2.4.2.1). Catalysed by purine-nucleoside phosphorylase: punA_1 (CB4_03298), punA_2 (CB4_03299); purine/pyrimidine-nucleoside phosphorylase: CB4_03773.
- L-Asparagine <=> L-Aspartate. L-Asparagine + H2O <=> L-Aspartate + Ammonia (R00485, EC 3.5.1.1). Catalysed by L-asparaginase: ansZ (CB4_03100).
- Sulfate <=> Adenylyl sulfate. ATP + Sulfate <=> Diphosphate + Adenylyl sulfate (R00529, EC 2.7.7.4). Catalysed by sulfate adenylyltransferase: sat (CB4_03914).
- L-Asparagine <=> L-Aspartate. ATP + L-Aspartate + L-Glutamine + H2O <=> AMP + Diphosphate + L-Asparagine + L-Glutamate (R00578, EC 6.3.5.4). Catalysed by asparagine synthase (glutamine-hydrolysing): asnO (CB4_00538).
- N-Acetylornithine <=> L-Ornithine. N-Acetylornithine + H2O <=> Acetate + L-Ornithine (R00669, EC 3.5.1.16). Catalysed by acetylornithine deacetylase: CB4_04197.
- Ethanol <=> Acetaldehyde. Ethanol + NAD+ <=> Acetaldehyde + NADH + H+ (R00754, EC 1.1.1.1). Catalysed by alcohol dehydrogenase: mdh_1 (CB4_02145).
- 5-Phosphoribosylamine <=> 5-Phospho-alpha-D-ribose 1-diphosphate. 5-Phosphoribosylamine + Diphosphate + L-Glutamate <=> L-Glutamine + 5-Phospho-alpha-D-ribose 1-diphosphate + H2O (R01072, EC 2.4.2.14). Catalysed by amidophosphoribosyltransferase: purF (CB4_04121).
- L-Leucine <=> 4-Methyl-2-oxopentanoate. L-Leucine + H2O + NAD+ <=> 4-Methyl-2-oxopentanoate + Ammonia + NADH + H+ (R01088, EC 1.4.1.9). Catalysed by leucine dehydrogenase: ldh.
- L-Leucine <=> 4-Methyl-2-oxopentanoate. L-Leucine + 2-Oxoglutarate <=> 4-Methyl-2-oxopentanoate + L-Glutamate (R01090, EC 2.6.1.42). Catalysed by branched-chain amino acid aminotransferase: ilvK.
- Butanoyl-CoA <=> Crotonoyl-CoA. Butanoyl-CoA + FAD <=> FADH2 + Crotonoyl-CoA (R01175, EC 1.3.8.1, 1.3.8.7). Catalysed by butyryl-CoA dehydrogenase: acdA_2 (CB4_00556); acyl-CoA dehydrogenase: mmgC_2 (CB4_01995).
- beta-D-Glucose <=> beta-D-Glucose 6-phosphate. ATP + beta-D-Glucose <=> ADP + beta-D-Glucose 6-phosphate (R01600, EC 2.7.1.2). Catalysed by glucokinase: glcK.
- Apo-[acyl-carrier protein] <=> Acyl-carrier protein. CoA + Apo-[acyl-carrier protein] <=> Adenosine 3',5'-bisphosphate + Acyl-carrier protein (R01625, EC 2.7.8.7). Catalysed by holo-[acyl-carrier protein] synthase: acpS (CB4_04177).
- alpha-D-Glucose <=> alpha-D-Glucose 6-phosphate. ATP + alpha-D-Glucose <=> ADP + alpha-D-Glucose 6-phosphate (R01786, EC 2.7.1.2). Catalysed by glucokinase: glcK.
- N-Acetylornithine <=> N-Acetyl-L-glutamate 5-semialdehyde. N-Acetylornithine + 2-Oxoglutarate <=> N-Acetyl-L-glutamate 5-semialdehyde + L-Glutamate (R02283, EC 2.6.1.11). Catalysed by acetylornithine/N-succinyldiaminopimelate aminotransferase: argD_1 (CB4_00712), argD_2 (CB4_02845).
- N6-Acetyl-LL-2,6-diaminoheptanedioate <=> LL-2,6-Diaminoheptanedioate. N6-Acetyl-LL-2,6-diaminoheptanedioate + H2O <=> Acetate + LL-2,6-Diaminoheptanedioate (R02733, EC 3.5.1.47). Catalysed by N-acetyldiaminopimelate deacetylase: CB4_00792.
- (S)-3-Hydroxybutanoyl-CoA <=> Crotonoyl-CoA. (S)-3-Hydroxybutanoyl-CoA <=> Crotonoyl-CoA + H2O (R03026, EC 4.2.1.150, 4.2.1.17). Catalysed by enoyl-CoA hydratase: echA8_4 (CB4_03663); short-chain-enoyl-CoA hydratase: echA8_2 (CB4_00349).
- (S)-2-Methylbutanoyl-CoA <=> 2-Methylbut-2-enoyl-CoA. (S)-2-Methylbutanoyl-CoA + Acceptor <=> 2-Methylbut-2-enoyl-CoA + Reduced acceptor (R03172, EC 1.3.8.1, 1.3.8.7). Catalysed by butyryl-CoA dehydrogenase: acdA_2; acyl-CoA dehydrogenase: mmgC_2.
- Links (S)-2-Methylbutanoyl-CoA and CoA. (S)-2-Methylbutanoyl-CoA + Enzyme N6-(dihydrolipoyl)lysine <=> CoA + [Dihydrolipoyllysine-residue (2-methylpropanoyl)transferase] S-(2-methylbutanoyl)dihydrolipoyllysine (R03174, EC 2.3.1.168). Catalysed by 2-oxoisovalerate dehydrogenase E2 component (dihydrolipoyl transacylase): pdhC_2 (CB4_03315), pdhC_3 (CB4_03996).
- 5-Phosphoribosylamine <=> 5'-Phosphoribosylglycinamide. ATP + 5-Phosphoribosylamine + Glycine <=> ADP + Orthophosphate + 5'-Phosphoribosylglycinamide (R04144, EC 6.3.4.13). Catalysed by phosphoribosylamine---glycine ligase: purD (CB4_04117).
- 5'-Phosphoribosylglycinamide <=> 5'-Phosphoribosyl-N-formylglycinamide. 10-Formyltetrahydrofolate + 5'-Phosphoribosylglycinamide <=> Tetrahydrofolate + 5'-Phosphoribosyl-N-formylglycinamide (R04325, EC 2.1.2.2). Catalysed by phosphoribosylglycinamide formyltransferase 1: purN (CB4_04119).
- 5'-Phosphoribosyl-N-formylglycinamide <=> 2-(Formamido)-N1-(5'-phosphoribosyl)acetamidine. ATP + 5'-Phosphoribosyl-N-formylglycinamide + L-Glutamine + H2O <=> ADP + Orthophosphate + 2-(Formamido)-N1-(5'-phosphoribosyl)acetamidine + L-Glutamate (R04463, EC 6.3.5.3). Catalysed by phosphoribosylformylglycinamidine synthase subunit PurS: CB4_04124; phosphoribosylformylglycinamidine synthase subunit PurQ / glutaminase: purQ; phosphoribosylformylglycinamidine synthase subunit PurL: purL (CB4_04122).
- 2-(Formamido)-N1-(5'-phosphoribosyl)acetamidine <=> Aminoimidazole ribotide. ATP + 2-(Formamido)-N1-(5'-phosphoribosyl)acetamidine <=> ADP + Orthophosphate + Aminoimidazole ribotide (R04208, EC 6.3.3.1). Catalysed by phosphoribosylformylglycinamidine cyclo-ligase: purM (CB4_04120).
- Aminoimidazole ribotide <=> 5-Carboxyamino-1-(5-phospho-D-ribosyl)imidazole. ATP + Aminoimidazole ribotide + HCO3- <=> ADP + Orthophosphate + 5-Carboxyamino-1-(5-phospho-D-ribosyl)imidazole (R07404, EC 6.3.4.18). Catalysed by 5-(carboxyamino)imidazole ribonucleotide synthase: purK (CB4_04127).
- 5-Carboxyamino-1-(5-phospho-D-ribosyl)imidazole <=> 1-(5-Phospho-D-ribosyl)-5-amino-4-imidazolecarboxylate (R07405, EC 5.4.99.18). Catalysed by 5-(carboxyamino)imidazole ribonucleotide mutase: purE (CB4_04128).
- 1-(5-Phospho-D-ribosyl)-5-amino-4-imidazolecarboxylate <=> 1-(5'-Phosphoribosyl)-5-amino-4-(N-succinocarboxamide)-imidazole. ATP + 1-(5-Phospho-D-ribosyl)-5-amino-4-imidazolecarboxylate + L-Aspartate <=> ADP + Orthophosphate + 1-(5'-Phosphoribosyl)-5-amino-4-(N-succinocarboxamide)-imidazole (R04591, EC 6.3.2.6). Catalysed by phosphoribosylaminoimidazole-succinocarboxamide synthase: purC (CB4_04125).
- 1-(5'-Phosphoribosyl)-5-amino-4-(N-succinocarboxamide)-imidazole <=> 1-(5'-Phosphoribosyl)-5-amino-4-imidazolecarboxamide. 1-(5'-Phosphoribosyl)-5-amino-4-(N-succinocarboxamide)-imidazole <=> Fumarate + 1-(5'-Phosphoribosyl)-5-amino-4-imidazolecarboxamide (R04559, EC 4.3.2.2). Catalysed by adenylosuccinate lyase: purB (CB4_04126).
- 1-(5'-Phosphoribosyl)-5-amino-4-imidazolecarboxamide <=> 1-(5'-Phosphoribosyl)-5-formamido-4-imidazolecarboxamide. 10-Formyltetrahydrofolate + 1-(5'-Phosphoribosyl)-5-amino-4-imidazolecarboxamide <=> Tetrahydrofolate + 1-(5'-Phosphoribosyl)-5-formamido-4-imidazolecarboxamide (R04560, EC 2.1.2.3). Catalysed by phosphoribosylaminoimidazolecarboxamide formyltransferase / IMP cyclohydrolase: purH.
- 5'-Phosphoribosylglycinamide <=> 5'-Phosphoribosyl-N-formylglycinamide. Formate + ATP + 5'-Phosphoribosylglycinamide <=> ADP + Orthophosphate + 5'-Phosphoribosyl-N-formylglycinamide (R06974, EC 6.3.1.21). Catalysed by phosphoribosylglycinamide formyltransferase 2: purT (CB4_00472).
- (2S,3S)-3-Hydroxy-2-methylbutanoyl-CoA <=> 2-Methylbut-2-enoyl-CoA. (2S,3S)-3-Hydroxy-2-methylbutanoyl-CoA <=> 2-Methylbut-2-enoyl-CoA + H2O (R04204, EC 4.2.1.17). Catalysed by enoyl-CoA hydratase: echA8_4.
- N6-Acetyl-LL-2,6-diaminoheptanedioate <=> N-Acetyl-L-2-amino-6-oxopimelate. N6-Acetyl-LL-2,6-diaminoheptanedioate + 2-Oxoglutarate <=> N-Acetyl-L-2-amino-6-oxopimelate + L-Glutamate (R04467, EC 2.6.1.-). Catalysed by aminotransferase: patA_6 (CB4_03751).
- 2-Octaprenyl-6-methoxy-1,4-benzoquinone <=> 2-Octaprenyl-3-methyl-6-methoxy-1,4-benzoquinone. 2-Octaprenyl-6-methoxy-1,4-benzoquinone + S-Adenosyl-L-methionine <=> 2-Octaprenyl-3-methyl-6-methoxy-1,4-benzoquinone + S-Adenosyl-L-homocysteine (R04990). Catalysed by demethylmenaquinone methyltransferase / 2-methoxy-6-polyprenyl-1,4-benzoquinol methylase: ubiE.
- D-Fructose <=> D-Fructose 6-phosphate. ATP + D-Fructose <=> ADP + D-Fructose 6-phosphate (R00760, EC 2.7.1.4). Catalysed by fructokinase: kdgK (CB4_03259).
- Sucrose 6'-phosphate <=> Sucrose. Sucrose 6'-phosphate + H2O <=> Sucrose + Orthophosphate (R00805, EC 3.1.3.24). Catalysed by sucrose-6-phosphatase: mfppA (CB4_03629).
- (S)-3-Methyl-2-oxopentanoic acid + Enzyme N6-(lipoyl)lysine <=> [Dihydrolipoyllysine-residue (2-methylpropanoyl)transferase] S-(2-methylbutanoyl)dihydrolipoyllysine + CO2 (R04225, EC 1.2.4.4). Catalysed by 2-oxoisovalerate dehydrogenase E1 component subunit alpha: bfmBAA (CB4_03317), pdhA_2 (CB4_03998); 2-oxoisovalerate dehydrogenase E1 component subunit beta: bfmBAB (CB4_03316), pdhB_2 (CB4_03997).
- Enzyme N6-(dihydrolipoyl)lysine + NAD+ <=> Enzyme N6-(lipoyl)lysine + NADH + H+ (R07618, EC 1.8.1.4). Catalysed by dihydrolipoyl dehydrogenase: pdhD_1, lpd, pdhD_2.

[Other genes on the map]
- ppdK (CB4_03019): Pyruvate, phosphate dikinase [K01006; EC 2.7.9.1]
- plsX (CB4_01734): Phosphate acyltransferase [K03621; EC 2.3.1.274]

The pathway described above: Biosynthesis of secondary metabolites - Aneurinibacillus soli
KEGG pathway asoc01110

[Modules complete in this genome]
- Lysine biosynthesis, DAP aminotransferase pathway, aspartate => lysine (M00527)
- Valine/isoleucine biosynthesis, pyruvate => valine / 2-oxobutanoate => isoleucine (M00019)
- Cysteine biosynthesis, serine => cysteine (M00021)
- Shikimate pathway, phosphoenolpyruvate + erythrose-4P => chorismate (M00022)
- Histidine biosynthesis, PRPP => histidine (M00026)
- Threonine biosynthesis, aspartate => homoserine => threonine (M00018)
- Leucine biosynthesis, 2-oxoisovalerate => 2-oxoisocaproate (M00432)
- dTDP-L-Rha biosynthesis, Glc-1P => dTDP-L-Rha (M00793)
